Fructose and mannose metabolism in Enterococcus faecium UAA952
Subsystem of AGORA2 Enterococcus faecium UAA952, a genome-scale metabolic model of Enterococcus faecium UAA952, version 2.01. It holds 11 reactions and 10 genes.

- D-Fructose 1-phosphate <=> Dihydroxyacetone phosphate + D-Glyceraldehyde in the cytosol. D-Fructose 1-Phosphate D-Glyceraldehyde-3-Phosphate-Lyase (EC 4.1.2.13), encoded by U9K_RS11360 or U9K_RS12990.
- L-Rhamnulose 1-phosphate <=> Dihydroxyacetone phosphate + (S)-lactaldehyde in the cytosol. Rhamnulose-1-phosphate aldolase (EC 4.1.2.19), encoded by U9K_RS10880.
- ATP + D-Mannose => ADP + H+ + D-Mannose 6-phosphate in the cytosol. Hexokinase (D-Mannose:ATP) (EC 2.7.1.1, 2.7.1.7), no gene assigned.
- D-Mannose 6-phosphate <=> D-Fructose 6-phosphate in the cytosol. Mannose-6-Phosphate Isomerase (EC 5.3.1.8), encoded by U9K_RS05580.
- D-Mannitol 1-phosphate + NAD+ <=> D-Fructose 6-phosphate + H+ + NADH in the cytosol. mannitol-1-phosphate 5-dehydrogenase (EC 1.1.1.17), encoded by U9K_RS05540.
- NAD+ + D-Sorbitol 6-phosphate <=> D-Fructose 6-phosphate + H+ + NADH in the cytosol. sorbitol-6-phosphate dehydrogenase (EC 1.1.1.140), encoded by U9K_RS16865.
- D-Mannose 1-phosphate <=> D-Mannose 6-phosphate in the cytosol. Phosphomannomutase (EC 5.4.2.8), encoded by U9K_RS12060.
- ATP + D-Fructose => ADP + D-Fructose 6-phosphate + H+ in the cytosol. Hexokinase (D-Fructose:ATP) (EC 2.7.1.1, 2.7.1.4), no gene assigned.
- H2O + mannotriose (beta-1,4) <=> D-Galactose + Melibiose in the cytosol. Alpha-galactosidase (EC 3.2.1.22), encoded by U9K_RS17160.
- L-Rhamnose <=> L-Rhamnulose in the cytosol. L-rhamnose isomerase (EC 5.3.1.14), encoded by U9K_RS10875.
- ATP + L-Rhamnulose => ADP + H+ + L-Rhamnulose 1-phosphate in the cytosol. rhamnulokinase (EC 2.7.1.5), encoded by U9K_RS10870.